Pyrimidine metabolism in Gardnerella vaginalis 315-A
Subsystem of 879307.3 (emmamglass/Gardnerella_Pangenome), a genome-scale metabolic model of Gardnerella vaginalis 315-A. It holds 38 reactions and 50 genes.
The model file names no subsystems; reactions are grouped by the subsystem or pathway that their identifiers have in BiGG, VMH, KEGG or MetaCyc, so a group may be only a fragment of its pathway.
The model names genes by KEGG entries, such as gvg:HMPREF0421_21258. These are probably homologs, not this organism's own genes.

- PPi => UTP in the cytosol. UTP:RNA uridylyltransferase (EC 2.7.7.48, 2.7.7.52, 2.7.7.6), encoded by gvg:HMPREF0421_21258 or gvg:HMPREF0421_21208 or gvg:HMPREF0421_21209 or gvh:HMPREF9231_0803.
- H2O + ATP + L-Glutamine + UTP => ADP + Phosphate + L-Glutamate + CTP + 2 H+ in the cytosol. CTP synthase (EC 6.3.4.2), encoded by gvh:HMPREF9231_0452.
- H2O + CTP + H+ <=> NH3 + UTP in the cytosol. CTP aminohydrolase (EC 3.5.4.13), encoded by gvg:HMPREF0421_20194.
- ATP + NH3 + UTP => ADP + Phosphate + CTP + 2 H+ in the cytosol. Utp:Ammonia Ligase (Adp-Forming) (EC 6.3.4.2), encoded by gvh:HMPREF9231_0452.
- PPi => CTP in the cytosol. Ctp:Rna Cytidylyltransferase (Dna-Directed) (EC 2.7.7.48, 2.7.7.6), encoded by gvg:HMPREF0421_21258 or gvg:HMPREF0421_21208 or gvg:HMPREF0421_21209 or gvh:HMPREF9231_0803.
- PPi => dCTP in the cytosol. Deoxycytidine Triphosphate:Dna Deoxynucleotidyltransferase (Dna-Directed) (EC 2.7.7.7), encoded by hho:HydHO_0530 or gvh:HMPREF9231_1282 or rto:RTO_01860 or gvg:HMPREF0421_21184 or gvg:HMPREF0421_20562 or gvg:HMPREF0421_20044 or gvh:HMPREF9231_0002 or sphd:HY78_02190 or gvh:HMPREF9231_0826 or sti:Sthe_0940 or brm:Bmur_2247 or gvg:HMPREF0421_20519.
- H2O + H+ + dCTP <=> NH3 + dUTP in the cytosol. Dctp Deaminase (EC 3.5.4.13), encoded by gvg:HMPREF0421_20194.
- dUTP + H2O => dUMP + PPi + 2 H+ in the cytosol. Dutp Pyrophosphatase (EC 3.6.1.19, 3.6.1.23), encoded by cst:CLOST_0588 or gvh:HMPREF9231_1158 or hadh:FRZ61_49710 or gvg:HMPREF0421_20624.
- H2O + dUMP => Deoxyuridine + Phosphate in the cytosol. 5'-Nucleotidase (Dump) (EC 3.1.3.5), encoded by bih:BIP78_1623.
- Phosphate + Deoxyuridine <=> Uracil + deoxyribose-1-phosphate in the cytosol. deoxyuridine:orthophosphate 2-deoxy-D-ribosyltransferase (EC 2.4.2.1, 2.4.2.23, 2.4.2.3), encoded by psyt:DSAG12_03462.
- Phosphate + Uridine <=> Uracil + Ribose 1-phosphate in the cytosol. Uridine:Phosphate Alpha-D-Ribosyltransferase (EC 2.4.2.2, 2.4.2.3), encoded by psyt:DSAG12_03462.
- Uracil + PRPP => PPi + H+ + UMP in the cytosol. UMP diphosphorylase (EC 2.4.2.9), encoded by gvg:HMPREF0421_20089.
- H2O + UMP => Uridine + Phosphate in the cytosol. Rxnqt-4150 (EC 3.1.3.5), encoded by bih:BIP78_1623.
- ATP + H+ + UMP <=> ADP + UDP in the cytosol. Ump Kinase (EC 2.7.4.14, 2.7.4.22, 2.7.4.4), encoded by gvg:HMPREF0421_20809 or ske:Sked_19860.
- 5-10-Methylenetetrahydrofolate + dUMP => dTMP + Dihydrofolate in the cytosol. 5,10-Methylenetetrahydrofolate:dUMP C-methyltransferase (EC 2.1.1.45), encoded by gvg:HMPREF0421_20547.
- dTMP + H2O => Thymidine + Phosphate in the cytosol. 5'-nucleotidase (dTMP) (EC 3.1.3.35, 3.1.3.5), encoded by bih:BIP78_1623.
- ATP + H+ + dTMP <=> dTDP + ADP in the cytosol. Thymidylate Kinase (EC 2.7.4.12, 2.7.4.13, 2.7.4.9), encoded by gvg:HMPREF0421_20269.
- ATP + H+ + dUMP <=> ADP + dUDP in the cytosol. ATP:dUMP phosphotransferase (EC 2.7.4.4, 2.7.4.9), encoded by gvg:HMPREF0421_20269.
- trdrd + UDP <=> dUDP + trdox + H2O in the cytosol. 2'-Deoxyuridine 5'-diphosphate:oxidized-thioredoxin (EC 1.17.4.1), encoded by gvg:HMPREF0421_21333 or mev:Metev_0772 or gvh:HMPREF9231_0189.
- CDP + trdrd <=> dCDP + H2O + trdox in the cytosol. 2'-Deoxycytidine diphosphate:oxidized-thioredoxin 2'-oxidoreductase (EC 1.17.4.1), encoded by gvg:HMPREF0421_21333 or mev:Metev_0772 or gvh:HMPREF9231_0189.
- ATP + H+ + dCMP <=> ADP + dCDP in the cytosol. Cytidylate Kinase (EC 2.7.4.14, 2.7.4.25), encoded by ske:Sked_19860.
- NADPH + H+ + trdox <=> NADP + trdrd in the cytosol. Thioredoxin Reductase (Nadph) (EC 1.6.4.5, 1.8.1.9), encoded by gvg:HMPREF0421_20118 or tsm:ASU32_13775 or tvo:TVG1183005 or cmr:Cycma_1744.
- PPi => TTP in the cytosol. Deoxythymidine Triphosphate:Dna Deoxynucleotidyltransferase (Dna-Directed) (EC 2.7.7.7), encoded by hho:HydHO_0530 or gvh:HMPREF9231_1282 or rto:RTO_01860 or gvg:HMPREF0421_21184 or gvg:HMPREF0421_20562 or gvg:HMPREF0421_20044 or gvh:HMPREF9231_0002 or sphd:HY78_02190 or gvh:HMPREF9231_0826 or sti:Sthe_0940 or brm:Bmur_2247 or gvg:HMPREF0421_20519.
- UppppU + H2O => UTP + H+ + UMP in the cytosol. P1,P4-Bis(5'-Uridyl)-Tetraphosphate Uridylohydrolase (EC 3.6.1.17), encoded by pas:Pars_2202.
- dCMP + H2O => Deoxycytidine + Phosphate in the cytosol. 5'-Nucleotidase (Dcmp) (EC 3.1.3.-, 3.1.3.5), encoded by bih:BIP78_1623.
- H2O + CMP => Cytidine + Phosphate in the cytosol. Cytidine-5'-Monophosphate Phosphohydrolase (EC 3.1.3.5, 3.1.3.91), encoded by bih:BIP78_1623.
- H2O + CMP <=> Cytosine + alpha-D-Ribose 5-phosphate in the cytosol. Cytidine-5'-Monophosphate Phosphoribohydrolase (EC 3.2.2.10), encoded by prag:EKN56_03970.
- ATP + CMP + H+ <=> ADP + CDP in the cytosol. Cytidylate Kinase (EC 2.7.4.14, 2.7.4.25), encoded by ske:Sked_19860.
- Orotidylic acid + H+ => CO2 + UMP in the cytosol. ODCase (EC 4.1.1.23), encoded by gvh:HMPREF9231_0805 or gvg:HMPREF0421_20750.
- Phosphate => UDP in the cytosol. Polyribonucleotide:Phosphate Uridylyltransferase (EC 2.7.7.8), encoded by gvg:HMPREF0421_20335.
- Phosphate => CDP in the cytosol. Polyribonucleotide:Phosphate Cytidylyltransferase (EC 2.7.7.8), encoded by gvg:HMPREF0421_20335.
- H2O + 2 ATP + L-Glutamine + H2CO3 => 2 ADP + Phosphate + L-Glutamate + 2 H+ + Carbamoylphosphate in the cytosol. CARBPSYN-RXN (EC 6.3.5.5), encoded by haxi:HAALTHF_04080n or gvg:HMPREF0421_20758 or gvh:HMPREF9231_0807.
- L-Aspartate + Carbamoylphosphate => N-Carbamoyl-L-aspartate + Phosphate + H+ in the cytosol. ASPCARBTRANS-RXN (EC 2.1.3.2), encoded by gvg:HMPREF0421_20748.
- H+ + N-Carbamoyl-L-aspartate <=> H2O + S-Dihydroorotate in the cytosol. Dihydroorotase (EC 3.5.2.3), encoded by gvg:HMPREF0421_20749.
- S-Dihydroorotate + Chinone <=> Orotate + Quinol in the cytosol. (S)-dihydroorotate:quinone oxidoreductase (EC 1.3.5.2), encoded by gvh:HMPREF9231_1161.
- PPi + H+ + Orotidylic acid <=> PRPP + Orotate in the cytosol. OPRT (EC 2.4.2.10), encoded by gvh:HMPREF9231_0811.
- NAD + S-Dihydroorotate <=> NADH + H+ + Orotate in the cytosol. (S)-Dihydroorotate:Nad+ Oxidoreductase (EC 1.3.1.14, 1.3.3.2), encoded by gvg:HMPREF0421_20752.
- Pseudouridine + ATP <=> Pseudouridine 5'-phosphate + ADP + H+ in the cytosol. ATP:pseudouridine 5'-phosphotransferase (EC 2.7.1.83), encoded by gvg:HMPREF0421_21148.

Genes: gvg:HMPREF0421_21258, gvg:HMPREF0421_21208, gvg:HMPREF0421_21209, gvh:HMPREF9231_0803, hho:HydHO_0530, gvh:HMPREF9231_1282, rto:RTO_01860, gvg:HMPREF0421_21184, gvg:HMPREF0421_20562, gvg:HMPREF0421_20044, gvh:HMPREF9231_0002, sphd:HY78_02190, gvh:HMPREF9231_0826, sti:Sthe_0940, brm:Bmur_2247, gvg:HMPREF0421_20519, gvh:HMPREF9231_1161, gvg:HMPREF0421_21333, mev:Metev_0772, gvh:HMPREF9231_0189, cst:CLOST_0588, gvh:HMPREF9231_1158, hadh:FRZ61_49710, gvg:HMPREF0421_20624, gvg:HMPREF0421_20748, pas:Pars_2202, bih:BIP78_1623, gvg:HMPREF0421_20809, ske:Sked_19860, gvg:HMPREF0421_20118, tsm:ASU32_13775, tvo:TVG1183005, cmr:Cycma_1744, psyt:DSAG12_03462, gvg:HMPREF0421_20547, prag:EKN56_03970, gvh:HMPREF9231_0805, gvg:HMPREF0421_20750, gvh:HMPREF9231_0452, gvg:HMPREF0421_20335, haxi:HAALTHF_04080n, gvg:HMPREF0421_20758, gvh:HMPREF9231_0807, gvh:HMPREF9231_0811, gvg:HMPREF0421_20194, gvg:HMPREF0421_21148, gvg:HMPREF0421_20749, gvg:HMPREF0421_20269, gvg:HMPREF0421_20089, gvg:HMPREF0421_20752